One subsystem of Aliivibrio_sp_A21_bc65_testmultiplegenomes (TheMEMOLab/SalmonMicrobialGenomeAtlas_SMGA), a genome-scale metabolic model of an organism or community that the file does not name: 3 reactions and 5 genes.

- 2 H+ + 2 superoxide => Hydrogen peroxide + O2 in the cytosol. Superoxide Dismutase (EC 1.15.1.1), encoded by Aliivibrio_sp._A21_bc65__testmultiplegenomes.RAST.CDS.868 or Aliivibrio_sp._A21_bc65__testmultiplegenomes.RAST.CDS.1225.
- Hydrogen peroxide + Reduced thioredoxin => 2 H2O + Oxidized thioredoxin in the cytosol. hydrogen peroxide reductase (thioredoxin) (EC 1.11.1.15, 1.11.1.16), encoded by Aliivibrio_sp._A21_bc65__testmultiplegenomes.RAST.CDS.11.
- 2 Hydrogen peroxide => 2 H2O + O2 in the cytosol. Hydrogen-Peroxide:Hydrogen-Peroxide Oxidoreductase Ec:1.11.1.6, encoded by Aliivibrio_sp._A21_bc65__testmultiplegenomes.RAST.CDS.3786 or Aliivibrio_sp._A21_bc65__testmultiplegenomes.RAST.CDS.870.

Subsystem: ROS detoxification